One subsystem of AGORA2 Streptococcus pneumoniae MNZ37, a genome-scale metabolic model of Streptococcus pneumoniae MNZ37, version 2.01: 21 reactions and 1 gene.

reaction | equation | compartment | EC | gene rule | PMID
oxidoreductase | 2-Octaprenyl-3-methyl-6-methoxy-1,4-benzoquinone + NADPH + O2 -> H2O + NADP+ + 2-Octaprenyl-3-methyl-5-hydroxy-6-methoxy-1,4-benzoquinone | cytosol | 1.14.13.- | - | -
3-demethylubiquinone-9 3-o-methyltransferase | S-Adenosyl-L-methionine + 2-Octaprenyl-3-methyl-5-hydroxy-6-methoxy-1,4-benzoquinone <-> S-Adenosyl-L-homocysteine + Ubiquinone-8 | cytosol | 2.1.1.64 | - | -
S-adenosylmethione:2-demthylmenaquinone methyltransferase (menaquinone 7), reversed | S-Adenosyl-L-homocysteine + H+ + Menaquinone 7 -> 2-Demethylmenaquinone 7 + S-Adenosyl-L-methionine | cytosol | 2.1.1.163 | - | -
1,4-dihydroxy-2-naphthoate polyprenyltransferase | 2-Demethylmenaquinone 7 + CO2 + NADH + Diphosphate -> 1,4-Dihydroxy-2-naphthoate + all-trans-Heptaprenyl diphosphate + NAD+ | cytosol | 2.5.1.74 | - | -
1,4-dihydroxy-2-naphthoate octaprenyltransferase | 1,4-Dihydroxy-2-naphthoate + H+ + all-trans-Octaprenyl diphosphate -> 2-Demethylmenaquinol 8 + CO2 + Diphosphate | cytosol | 2.5.1.74 | - | -
S-adenosylmethione:2-demthylmenaquinone methyltransferase (menaquinone 8) | 2-Demethylmenaquinone 8 + S-Adenosyl-L-methionine <-> S-Adenosyl-L-homocysteine + H+ + Menaquinone 8 | cytosol | - | 1315309.3.1730.peg | -
3-Dimethylubiquinonol 3-methyltransferase | 2-Octaprenyl-3-methyl-5-hydroxy-6-methoxy-1,4-benzoquinol + S-Adenosyl-L-methionine -> S-Adenosyl-L-homocysteine + H+ + Ubiquinol-8 | cytosol | 2.1.1.64 | - | -
2-octaprenyl-6-hydroxyphenol methylase | 2-Octaprenyl-6-hydroxyphenol + S-Adenosyl-L-methionine -> 2-Octaprenyl-6-methoxyphenol + S-Adenosyl-L-homocysteine + H+ | cytosol | 2.1.1.222, 2.1.1.64 | - | -
2-octaprenyl-6-methoxyphenol hydroxylase | 2-Octaprenyl-6-methoxyphenol + O2 -> 2-Octaprenyl-6-methoxy-1,4-benzoquinone + H2O | cytosol | 1.14.13.- | - | -
2-octaprenyl-6-methoxyphenol hydroxylase (anaerobic) | 2-Octaprenyl-6-methoxyphenol + 2 ATP + 3 H2O + NAD+ -> 2-Octaprenyl-6-methoxy-1,4-benzoquinol + 2 ADP + 3 H+ + NADH + 2 phosphate | cytosol | 1.14.13.- | - | -
2-Octaprenyl-6-methoxy-benzoquinol methylase | 2-Octaprenyl-6-methoxy-1,4-benzoquinol + S-Adenosyl-L-methionine -> 2-Octaprenyl-3-methyl-6-methoxy- 1,4-benzoquinol + S-Adenosyl-L-homocysteine + H+ | cytosol | 2.1.1.201 | - | -
2-Octaprenyl-3-methyl-6-methoxy-1,4-benzoquinol hydroxylase (anaerobic) | 2-Octaprenyl-3-methyl-6-methoxy- 1,4-benzoquinol + 2 ATP + 3 H2O + NAD+ -> 2-Octaprenyl-3-methyl-5-hydroxy-6-methoxy-1,4-benzoquinol + 2 ADP + 3 H+ + NADH + 2 phosphate | cytosol | 1.14.13.- | - | -
Chorismate pyruvate lyase | chorismate -> 4-hydroxybenzoate + Pyruvate | cytosol | 4.1.3.40 | - | -
Hydroxybenzoate octaprenyltransferase | 4-hydroxybenzoate + all-trans-Octaprenyl diphosphate -> 3-Octaprenyl-4-hydroxybenzoate + Diphosphate | cytosol | 2.5.1.39 | - | -
Octaprenyl-hydroxybenzoate decarboxylase | 3-Octaprenyl-4-hydroxybenzoate + H+ -> 2-Octaprenylphenol + CO2 | cytosol | 4.1.1.- | - | -
2-Octaprenylphenol hydroxylase (anaerobic) | 2-Octaprenylphenol + 2 ATP + 3 H2O + NAD+ -> 2-Octaprenyl-6-hydroxyphenol + 2 ADP + 3 H+ + NADH + 2 phosphate | cytosol | - | - | -
2 succinyl 6 hydroxy 2 4 cyclohexadiene 1 carboxylate synthase | 2-Oxoglutarate + H+ + Isochorismate <-> 2-Succinyl-6-hydroxy-2,4-cyclohexadiene-1-carboxylate + CO2 + Pyruvate | cytosol | 4.2.99.20, 2.2.1.9 | - | -
O-succinylbenzoate-CoA synthase | 2-Succinyl-6-hydroxy-2,4-cyclohexadiene-1-carboxylate -> H2O + o-Succinylbenzoate | cytosol | 4.2.1.- | - | -
o-succinylbenzoate-CoA ligase | ATP + CoA + o-Succinylbenzoate -> AMP + Diphosphate + O-Succinylbenzoyl-CoA | cytosol | 6.2.1.26 | - | -
naphthoate synthase | O-Succinylbenzoyl-CoA -> CoA + 1,4-Dihydroxy-2-naphthoate | cytosol | 4.1.3.36 | - | -
isochorismate synthase | chorismate <-> Isochorismate | cytosol | 5.4.99.6 | - | -

Subsystem: Ubiquinone and other terpenoid-quinone biosynthesis